Cardiolipin Biosynthesis CL(10:0/12:0/19:0/i-22:0) (SMP0598465)

Organism: Rattus norvegicus
Category: Metabolite Pathway / Metabolic
Propagated by homology from SMP0176631

Summary:
Cardiolipin (CL) is an important component of the inner mitochondrial membrane where it constitutes about 20% of the total lipid composition. It is essential for the optimal function of numerous enzymes that are involved in mitochondrial energy metabolism (Wikipedia). Cardiolipin biosynthesis occurs mainly in the mitochondria, but there also exists an alternative synthesis route for CDP-diacylglycerol that takes place in the endoplasmic reticulum. This second route may supplement this pathway. All membrane-localized enzymes are coloured dark green in the image. First, dihydroxyacetone phosphate (or glycerone phosphate) from glycolysis is used by the cytosolic enzyme glycerol-3-phosphate dehydrogenase [NAD(+)] to synthesize sn-glycerol 3-phosphate. Second, the mitochondrial outer membrane enzyme glycerol-3-phosphate acyltransferase esterifies an acyl-group to the sn-1 position of sn-glycerol 3-phosphate to form 1-acyl-sn-glycerol 3-phosphate (lysophosphatidic acid or LPA). Third, the enzyme 1-acyl-sn-glycerol-3-phosphate acyltransferase converts LPA into phosphatidic acid (PA or 1,2-diacyl-sn-glycerol 3-phosphate) by esterifying an acyl-group to the sn-2 position of the glycerol backbone. PA is then transferred to the inner mitochondrial membrane to continue cardiolipin synthesis. Fourth, magnesium-dependent phosphatidate cytidylyltransferase catalyzes the conversion of PA into CDP-diacylglycerol. Fifth, CDP-diacylglycerol--glycerol-3-phosphate 3-phosphatidyltransferase synthesizes phosphatidylglycerophosphate (PGP). Sixth, phosphatidylglycerophosphatase and protein-tyrosine phosphatase dephosphorylates PGP to form phosphatidylglycerol (PG). Last, cardiolipin synthase catalyzes the synthesis of cardiolipin by transferring a phosphatidyl group from a second CDP-diacylglycerol to PG. It requires a divalent metal cation cofactor.

References:
PMID 15057822, PMID 22673903, PMID 15489334, PMID 15632090